Citrate cycle (TCA cycle) in Helicobacter pylori Aklavik117
Subsystem of 1055531.3 (emmamglass/PATHGENN), a genome-scale metabolic model of Helicobacter pylori Aklavik117. It holds 7 reactions and 8 genes.
The model file names no subsystems; reactions are grouped by the subsystem or pathway that their identifiers have in BiGG, VMH, KEGG or MetaCyc, so a group may be only a fragment of its pathway.
The model names genes by KEGG entries, such as hpya:HPAKL117_00955. These are probably homologs, not this organism's own genes.

reaction | equation | compartment | EC | gene rule | PMID
Complex_II | Q + Succinate <=> Fumarate + QH2 | cytosol | 1.3.5.1 | hpya:HPAKL117_00955 or hhe:HH_1813 or hef:HPF16_0197 or hpya:HPAKL117_00960 | -
Fumarate Hydratase | L-Malate <=> H2O + Fumarate | cytosol | 4.2.1.2 | hpya:HPAKL117_06300 | -
Citrate Synthase | Oxaloacetate + H2O + Acetyl-CoA => Citrate + CoA + H+ | cytosol | 2.3.3.1, 2.3.3.16, 2.3.3.3 | hpya:HPAKL117_00110 | -
Aconitate Hydratase | Citrate <=> H2O + cis-Aconitate | cytosol | 4.2.1.3, 4.2.1.4 | hpya:HPAKL117_03715 | -
Aconitate Hydratase, Cytoplasmic, Putative / Citrate Hydro-Lyase/Aconitase, Putative | cis-Aconitate + H2O <=> Isocitrate | cytosol | 4.2.1.3 | hpya:HPAKL117_03715 | -
Isocitrate:Nadp+ Oxidoreductase | Isocitrate + NADP <=> NADPH + H+ + Oxalosuccinate | cytosol | 1.1.1.42 | hpya:HPAKL117_00115 | -
IDH (ambiguous) | Oxalosuccinate + H+ => CO2 + 2-Oxoglutarate | cytosol | 1.1.1.42, 4.1.1.- | hpya:HPAKL117_00115 | -

Genes: hpya:HPAKL117_00115, hpya:HPAKL117_00955, hhe:HH_1813, hef:HPF16_0197, hpya:HPAKL117_00960, hpya:HPAKL117_00110, hpya:HPAKL117_06300, hpya:HPAKL117_03715